One subsystem of AGORA2 Lactococcus garvieae Lg2, a genome-scale metabolic model of Lactococcus garvieae Lg2, version 2.01: 25 reactions and 25 genes.
Reactions are grouped by the subsystem they have in other AGORA2 strains.

1. 5-Formyltetrahydrofolate:L-glutamate N-formiminotransferase
   5-formyltetrahydrofolate(2-) + L-glutamate <-> H+ + N-Formyl-L-glutamate + 5,6,7,8-Tetrahydrofolate  (cytoplasm)
   Genes: WP_014025333.1 or LCGL_RS18205

2. Dihydrofolate Reductase, EC 1.5.1.3
   7,8-Dihydrofolate + H+ + NADPH <-> NADP+ + 5,6,7,8-Tetrahydrofolate  (cytoplasm)
   Genes: 420890.5.1004_12.peg or 420890.5.822_12.peg

3. TetrahydrofolateL-glutamate gamma-ligase (ADP-forming), EC 6.3.2.17
   ATP + L-glutamate + 5,6,7,8-Tetrahydrofolate -> ADP + H+ + phosphate + Tetrahydrofolyl-[Glu](2)  (cytoplasm)
   Genes: 420890.5.1012_11_19.peg

4. Formate-Tetrahydrofolate Ligase, EC 6.3.2.17
   ATP + Formate + 5,6,7,8-Tetrahydrofolate -> 10-Formyltetrahydrofolate + ADP + phosphate  (cytoplasm)
   Genes: LCGL_RS13685 or WP_014570964.1

5. Folylpolyglutamate Synthetase (10Fthf), EC 6.3.2.17
   10-Formyltetrahydrofolate + ATP + 4 L-glutamate -> 10-formyltetrahydrofolate-[Glu](5) + ADP + 3 H2O + H+ + phosphate  (cytoplasm)
   Genes: LCGL_RS15040 and LCGL_RS15040

6. Methenyltetrahydrofolate Cyclohydrolase, EC 3.5.4.9
   H2O + 5,10-Methenyltetrahydrofolate <-> 10-Formyltetrahydrofolate + H+  (cytoplasm)
   Genes: WP_014570964.1 or LCGL_RS13685 or (LCGL_RS12935 and LCGL_RS12935)

7. Glutamate formiminotransferase (EC 2.1.2.5) @ Glutamate formyltransferase
   5-Formiminotetrahydrofolate + L-glutamate <-> N-Formimidoyl-L-glutamate + H+ + 5,6,7,8-Tetrahydrofolate  (cytoplasm)
   Genes: LCGL_RS18205 or WP_014025333.1

8. Glycine Cleavage System, EC 2.1.2.10
   Glycine + NAD+ + 5,6,7,8-Tetrahydrofolate -> CO2 + 5,10-Methylenetetrahydrofolate + NADH + Ammonium  (cytoplasm)
   Genes: LCGL_RS15905 or WP_014024957.1

9. Methylenetetrahydrofolate Dehydrogenase (NADP), EC 1.5.1.5
   5,10-Methylenetetrahydrofolate + NADP+ <-> 5,10-Methenyltetrahydrofolate + NADPH  (cytoplasm)
   Genes: LCGL_RS12935 and LCGL_RS12935

10. aminomethyltransferase
   5-formyltetrahydrofolate(2-) + H+ <-> H2O + 5,10-Methenyltetrahydrofolate  (cytoplasm)
   Genes: WP_014024957.1 or LCGL_RS15905

11. rxn03005
   N2-Formyl-N1-(5-phospho-D-ribosyl)glycinamide + 2 H+ + 5,6,7,8-Tetrahydrofolate <-> N1-(5-Phospho-D-ribosyl)glycinamide + H2O + 5,10-Methenyltetrahydrofolate  (cytoplasm)
   Genes: WP_014024957.1 or LCGL_RS15905

12. 5-Methyltetrahydrofolate:NAD+ Oxidoreductase / Ec:1.5.1.20
   5-Methyltetrahydrofolate + NAD+ <-> 2 H+ + 5,10-Methylenetetrahydrofolate + NADH  (cytoplasm)

13. alkaline phosphatase (Dihydroneopterin), EC 3.1.3.1
   7,8-dihydroneopterin 3-triphosphate(4-) + 3 H2O -> Dihydroneopterin + 2 H+ + 3 phosphate  (cytoplasm)
   Genes: I6G86_RS05725

14. dihydroneopterin aldolase, EC 4.1.2.25
   Dihydroneopterin -> 2-Amino-4-hydroxy-6-hydroxymethyl-7,8-dihydropteridine + glycolaldehyde  (cytoplasm)
   Genes: 420890.5.1008_7.peg

15. dihydropteroate synthase, EC 2.5.1.15
   2-Amino-4-hydroxy-6-hydroxymethyl-7,8-dihydropteridine + 4-Aminobenzoate -> Dihydropteroate + H2O  (cytoplasm)
   Genes: LCGL_RS15030 or WP_014024825.1 or WP_014024372.1

16. dihydrofolate synthase, EC 6.3.2.12
   ATP + Dihydropteroate + L-glutamate -> ADP + 7,8-Dihydrofolate + H+ + phosphate  (cytoplasm)
   Genes: 420890.5.1012_11_19.peg

17. dihydrofolate reductase, EC 1.5.1.3
   7,8-Dihydrofolate + NADP+ <-> Folate + NADPH  (cytoplasm)
   Genes: I6G86_RS06640 or LCGL_RS14100 or LCGL_RS14995

18. 2-amino-4-hydroxy-6-hydroxymethyldihydropteridine diphosphokinase, EC 2.7.6.3
   2-Amino-4-hydroxy-6-hydroxymethyl-7,8-dihydropteridine + ATP -> 2-Amino-4-hydroxy-6-hydroxymethyl-7,8-dihydropteridine diphosphate + AMP + H+  (cytoplasm)
   Genes: 420890.5.1009_1.peg

19. dihydropteroate synthase, EC 2.5.1.15
   2-Amino-4-hydroxy-6-hydroxymethyl-7,8-dihydropteridine diphosphate + 4-Aminobenzoate -> Dihydropteroate + Diphosphate  (cytoplasm)
   Genes: 420890.5.1010.peg

20. Dihydroneopterin monophosphate dephosphorylase, EC 3.6.1.-
   Dihydroneopterin monophosphate + H2O -> Dihydroneopterin + phosphate  (cytoplasm)
   Genes: LCGL_RS15035

21. 5-Formethyltetrahydrofolate Cyclo-Ligase, EC 6.3.3.2
   5-formyltetrahydrofolate(2-) + ATP -> ADP + 5,10-Methenyltetrahydrofolate + phosphate  (cytoplasm)
   Genes: WP_014024128.1 or LCGL_RS10465

22. GTP 7, 8-8, 9-Dihydrolase, EC 3.5.4.16
   GTP + H2O -> Formamidopyrimidine nucleoside triphosphate  (cytoplasm)
   Genes: LCGL_RS15025

23. Formamidopyrimidine Nucleoside Triphosphate 7, 8-8, 9-Dihydrolase, EC 3.5.4.16
   Formamidopyrimidine nucleoside triphosphate + H2O -> 2,5-Diaminopyrimidine nucleoside triphosphate + Formate + H+  (cytoplasm)
   Genes: LCGL_RS15025

24. GTP 7, 8-8, 9-Dihydrolase, EC 3.5.4.16
   2,5-Diaminopyrimidine nucleoside triphosphate -> 2,5-Diamino-6-(5-triphosphoryl-3,4-trihydroxy-2-oxopentyl)- amino-4-oxopyrimidine  (cytoplasm)
   Genes: LCGL_RS15025

25. 2-Amino-4-Hydroxy-6- (Erythro-1, 2, 3-Trihydroxypropyl) Dihydropteridine Triphosphate 7, 8-8, 9-Dihydrolase, EC 3.5.4.16
   7,8-dihydroneopterin 3-triphosphate(4-) + H2O -> 2,5-Diamino-6-(5-triphosphoryl-3,4-trihydroxy-2-oxopentyl)- amino-4-oxopyrimidine  (cytoplasm)
   Genes: LCGL_RS15025

Subsystem: Folate metabolism